ABC transporters - Staphylococcus schleiferi 1360-13
KEGG pathway ssch02010
Organism: Staphylococcus schleiferi 1360-13 (Prokaryotes > Bacteria > Bacilli > Staphylococcus)
Projected from a reference pathway through KEGG orthologs, so not all of it need apply to this organism.
Class: Environmental Information Processing > Membrane transport

The ATP-binding cassette (ABC) transporters form one of the largest known protein families, and are widespread in bacteria, archaea, and eukaryotes. They couple ATP hydrolysis to active transport of a wide variety of substrates such as ions, sugars, lipids, sterols, peptides, proteins, and drugs. The structure of a prokaryotic ABC transporter usually consists of three components; typically two integral membrane proteins each having six transmembrane segments, two peripheral proteins that bind and hydrolyze ATP, and a periplasmic (or lipoprotein) substrate-binding protein. Many of the genes for the three components form operons as in fact observed in many bacterial and archaeal genomes. On the other hand, in a typical eukaryotic ABC transporter, the membrane spanning protein and the ATP-binding protein are fused, forming a multi-domain protein with the membrane-spanning domain (MSD) and the nucleotide-binding domain (NBD).

[Interactions and regulation (reference wiring, genes placed by orthology)]
Orthophosphate is linked to the complex of LH95_06020 [pstB] + LH95_06015 [pstA] + LH95_06010 [pstC] + LH95_06005 [pstS] (relation type not given).
Teichoic acid is linked to the complex of LH95_10110 [tagH]/LH95_04370 [tagH]/LH95_08450 [tagH] + LH95_10105 [tagG]/LH95_04375 [tagG]/LH95_08490 [tagG] (relation type not given).
Hemine is linked to the complex of LH95_02400 [hrtA] + LH95_02395 [hrtB] (relation type not given).
Spermidine/Putrescine is linked to the complex of LH95_08210 [potA] + LH95_08205 [potB] + LH95_08200 [potC] + LH95_08195 [potD] (relation type not given).
Molybdate is linked to the complex of LH95_02845 [modC] + LH95_02840 [modB] + LH95_02835 [modA] (relation type not given).
Bacitracin is linked to the complex of LH95_09980 [bceA] + LH95_09975 [bceB] (relation type not given).
L-Arginine/L-Lysine/L-Histidine is linked to the complex of LH95_04590 [artQ] + glnQ (relation type not given).
Betaine/Choline/L-Proline is linked to the complex of LH95_09630 [opuA]/LH95_02065 [opuA] + LH95_02070 [opuBD]/LH95_02075 [opuBD] + LH95_04970 [opuC]/LH95_09625 [opuC] (relation type not given).
D-Methionine is linked to the complex of LH95_09240 [metN]/LH95_11390 [metN] + LH95_09235 [metI]/LH95_11395 [metI] + LH95_04010 [metQ] group (LH95_04010 [metQ], LH95_04015 [metQ], LH95_09225 [metQ], LH95_09230 [metQ], LH95_11400 [metQ]) (relation type not given).
Oligopeptide is linked to the complex of LH95_08845 [oppF] + LH95_08850 [oppD] + LH95_08855 [oppC] + LH95_08860 [oppB] + LH95_08840 [oppA] (relation type not given).
Nickel(2+) is linked to the complex of LH95_11125 [nikE] + LH95_11130 [nikD] + LH95_11135 [nikC] + LH95_11140 [nikB] + LH95_11145 [nikA] (relation type not given).
Fe(III)dicitrate is linked to the complex of LH95_03240 [fecB] + LH95_03245 [fecC] + fecD (relation type not given).
Manganese is linked to the complex of LH95_10130 [mntA] + LH95_10135 [mntB] + LH95_10140 [mntC] (relation type not given).
Zinc cation is linked to the complex of LH95_05975 [znuC] + LH95_05980 [znuB] + LH95_01380 [znuA] (relation type not given).
Biotin is linked to LH95_02800 [bioY] (relation type not given).
Biotin is linked to the complex of LH95_03125 [ecfT]/LH95_08335 [ecfT] + cbiO + LH95_02800 [bioY] + LH95_03120 [ecfA2] (relation type not given).

[Genes]
LH95_02835: molybdenum ABC transporter substrate-binding protein [K02020]
LH95_02840: molybdenum ABC transporter permease [K02018]
LH95_02845: molybdenum ABC transporter ATP-binding protein [K02017; EC 7.3.2.5]
LH95_08195: spermidine/putrescine ABC transporter substrate-binding protein [K11069]
LH95_08200: spermidine/purescine ABC transporter permease [K11070]
LH95_08205: spermidine/putrescine ABC transporter permease [K11071]
LH95_08210: spermidine/putrescine ABC transporter ATP-binding protein [K11072; EC 7.6.2.11]
LH95_04970: glycine/betaine ABC transporter substrate-binding protein [K05845]
LH95_09625: glycine/betaine ABC transporter permease [K05845]
LH95_02070: choline ABC transporter permease [K05846]
LH95_02075: amino acid ABC transporter permease [K05846]
LH95_09630: glycine/betaine ABC transporter ATP-binding protein [K05847; EC 7.6.2.9]
LH95_02065: glycine/betaine ABC transporter ATP-binding protein [K05847; EC 7.6.2.9]
LH95_00410: D-ribose pyranase [K06726; EC 5.4.99.62]
LH95_06005: thioredoxine reductase [K02040]
LH95_06010: phosphate ABC transporter permease [K02037]
LH95_06015: phosphate ABC transporter permease [K02038]
LH95_06020: phosphate ABC transporter ATP-binding protein [K02036; EC 7.3.2.1]
LH95_04590: glutamate ABC transporter permease [K17077, K23059]
glnQ (LH95_04595): glutamine ABC transporter ATP-binding protein [K23060; EC 7.4.2.1]
LH95_04010: methionine ABC transporter substrate-binding protein [K02073]
LH95_04015: metal ABC transporter substrate-binding protein [K02073]
LH95_09225: methionine ABC transporter substrate-binding protein [K02073]
LH95_09230: methionine ABC transporter substrate-binding protein [K02073]
LH95_11400: methionine ABC transporter substrate-binding protein [K02073]
LH95_09235: methionine ABC transporter permease [K02072]
LH95_11395: methionine ABC transporter permease [K02072]
LH95_09240: methionine ABC transporter ATP-binding protein [K02071]
LH95_11390: methionine ABC transporter ATP-binding protein [K02071]
LH95_08840: peptide ABC transporter substrate-binding protein [K15580]
LH95_08860: peptide ABC transporter permease [K15581]
LH95_08855: peptide ABC transporter permease [K15582]
LH95_08850: peptide ABC transporter ATP-binding protein [K15583]
LH95_08845: peptide ABC transporter ATP-binding protein [K10823]
LH95_11145: nickel ABC transporter substrate-binding protein [K15584]
LH95_11140: nickel transporter permease NikB [K15585]
LH95_11135: peptide ABC transporter permease [K15586]
LH95_11130: peptide ABC transporter ATP-binding protein [K15587; EC 7.2.2.11]
LH95_11125: peptide ABC transporter ATP-binding protein [K10824; EC 7.2.2.11]
LH95_03240: iron citrate ABC transporter substrate-binding protein [K23181]
fecD (LH95_03250): iron-dicitrate transporter subunit FecD [K23182]
LH95_03245: siderophore ABC transporter permease [K23183]
LH95_10140: manganese ABC transporter substrate-binding protein [K19975]
LH95_10135: manganese ABC transporter permease [K19976]
LH95_10130: phosphonate ABC transporter ATP-binding protein [K19973; EC 7.2.2.5]
LH95_01380: zinc ABC transporter substrate-binding protein [K09815]
LH95_05980: metal ABC transporter permease [K09816]
LH95_05975: zinc ABC transporter ATP-binding protein [K09817; EC 7.2.2.20]
LH95_02800: biotin biosynthesis protein BioY [K03523]
LH95_03125: transporter [K16785]
LH95_08335: cobalt ABC transporter permease [K16785]
cbiO (LH95_03115): cobalt transporter ATP-binding subunit [K16786; EC 7.-.-.-]
LH95_03120: ATP-binding protein [K16787; EC 7.-.-.-]
LH95_10105: teichoic acid ABC transporter permease [K09692]
LH95_04375: teichoic acid translocation permease [K09692]
LH95_08490: teichoic acid ABC transporter permease [K09692]
LH95_10110: teichoic acids export protein ATP-binding subunit [K09693; EC 7.5.2.4]
LH95_04370: teichoic acid ABC transporter ATP-binding protein [K09693; EC 7.5.2.4]
LH95_08450: teichoic acid ABC transporter ATP-binding protein [K09693; EC 7.5.2.4]
LH95_02395: hemin ABC transporter permease [K09813]
LH95_02400: hemin ABC transporter ATP-binding protein [K09814; EC 7.6.2.-]
LH95_09975: bacitracin ABC transporter permease [K11632]
LH95_09980: bacitracin ABC transporter ATP-binding protein [K11631]
LH95_02015: multidrug ABC transporter ATP-binding protein [K18889]
LH95_02020: multidrug ABC transporter ATP-binding protein [K18890]
LH95_10085: antibiotic ABC transporter ATP-binding protein [K18104; EC 7.6.2.2]
LH95_09795: cysteine ABC transporter ATP-binding protein [K16012]
LH95_09800: cysteine ABC transporter ATP-binding protein [K16013]
